# Quorum sensing - Pseudonocardia sp. EC080610-09
KEGG pathway pseq02024
Organism: Pseudonocardia sp. EC080610-09 (Prokaryotes > Bacteria > Actinomycetota > Pseudonocardia)
Derived from the reference map by orthology, which does not show that the pathway is active here.
Class: Cellular Processes > Cellular community - prokaryotes

[Genes]
- AD006_22930: anthranilate synthase component I [K01657; EC 4.1.3.27]
- AD006_01380: phospho-2-dehydro-3-deoxyheptonate aldolase [K01626; EC 2.5.1.54]
- AD006_23355: phospho-2-dehydro-3-deoxyheptonate aldolase [K01626; EC 2.5.1.54]
- AD006_00985: phenazine biosynthesis protein PhzF [K06998; EC 5.3.3.17]
- AD006_26325: Fis family transcriptional regulator [K07667]
- AD006_21100: hypothetical protein [K01999]
- AD006_21760: amino acid ABC transporter substrate-binding protein [K01999]
- AD006_32155: hypothetical protein [K01999]
- AD006_28295: hypothetical protein [K01999]
- AD006_32150: hypothetical protein [K01997]
- AD006_28285: hypothetical protein [K01997]
- AD006_21740: ABC transporter permease [K01997]
- AD006_32145: hypothetical protein [K01998]
- AD006_28280: hypothetical protein [K01998]
- AD006_21745: branched-chain amino acid ABC transporter permease [K01998]
- AD006_32140: hypothetical protein [K01995]
- AD006_28275: hypothetical protein [K01995]
- AD006_21750: ABC transporter [K01995]
- AD006_21755: branched-chain amino acid ABC transporter ATPase [K01996]
- AD006_32135: hypothetical protein [K01996]
- AD006_28270: hypothetical protein [K01996]
- AD006_19305: N-acyl homoserine lactonase [K13075; EC 3.1.1.81]
- AD006_15575: N-acyl homoserine lactonase [K13075; EC 3.1.1.81]
- AD006_08680: acyl-CoA synthetase [K01897; EC 6.2.1.3]
- AD006_17620: acid--CoA ligase [K01897; EC 6.2.1.3]
- AD006_09330: acyl-CoA synthetase [K01897; EC 6.2.1.3]
- AD006_32000: hypothetical protein [K01897; EC 6.2.1.3]
- AD006_23405: long-chain fatty acid--CoA ligase [K01897; EC 6.2.1.3]
- AD006_21220: AMP-dependent synthetase [K01897; EC 6.2.1.3]
- AD006_04920: hypothetical protein [K01897; EC 6.2.1.3]
- AD006_06465: Crp/Fnr family transcriptional regulator [K10914]
- AD006_25750: hypothetical protein [K10914]
- AD006_16890: 5-amino-6-(5-phosphoribosylamino)uracil reductase [K11752; EC 3.5.4.26, 1.1.1.193]
- AD006_01335: peptide ABC transporter substrate-binding protein [K15580]
- AD006_01330: peptide ABC transporter permease [K15581]
- AD006_15080: peptide ABC transporter substrate-binding protein [K02035]
- AD006_06295: hypothetical protein [K02035]
- AD006_20355: peptide ABC transporter substrate-binding protein [K02035]
- AD006_29820: peptide ABC transporter substrate-binding protein [K02035]
- AD006_08220: ABC transporter substrate-binding protein [K02035]
- AD006_08250: hypothetical protein [K02035]
- AD006_03875: peptide ABC transporter substrate-binding protein [K02035]
- AD006_09580: transporter [K02035]
- AD006_14180: ABC transporter substrate-binding protein [K02035]
- AD006_14270: ABC transporter substrate-binding protein [K02035]
- AD006_14355: ABC transporter substrate-binding protein [K02035]
- AD006_19215: hypothetical protein [K02035]
- AD006_20135: peptide ABC transporter [K02033]
- AD006_20360: peptide ABC transporter permease [K02033]
- AD006_29815: ABC transporter permease [K02033]
- AD006_08050: hypothetical protein [K02033]
- AD006_08245: peptide ABC transporter permease [K02033]
- AD006_03870: peptide ABC transporter permease [K02033]
- AD006_13525: ABC transporter permease [K02033]
- AD006_09575: ABC transporter permease [K02033]
- AD006_14185: ABC transporter permease [K02033]
- AD006_14275: peptide ABC transporter permease [K02033]
- AD006_14360: peptide ABC transporter permease [K02033]
- AD006_19220: ABC transporter permease [K02033]
- AD006_15090: peptide ABC transporter [K02033]
- AD006_06300: hypothetical protein [K02033]
- AD006_01325: peptide ABC transporter permease [K02034]
- AD006_15085: peptide ABC transporter [K02034]
- AD006_06305: hypothetical protein [K02034]
- AD006_20140: peptide ABC transporter permease [K02034]
- AD006_20365: peptide ABC transporter permease [K02034]
- AD006_29810: peptide ABC transporter permease [K02034]
- AD006_08055: hypothetical protein [K02034]
- AD006_08240: ABC transporter permease [K02034]
- AD006_03865: ABC transporter permease [K02034]
- AD006_13520: ABC transporter permease [K02034]
- AD006_14190: peptide ABC transporter permease [K02034]
- AD006_14280: peptide ABC transporter permease [K02034]
- AD006_14365: peptide ABC transporter permease [K02034]
- AD006_09570: ABC transporter permease [K02034]
- AD006_01320: peptide ABC transporter ATPase [K02031]
- AD006_20370: peptide ABC transporter ATP-binding protein [K02031]
- AD006_29805: ABC transporter ATP-binding protein [K02031]
- AD006_08235: hypothetical protein [K02031]
- AD006_14195: ABC transporter ATP-binding protein [K02031]
- AD006_14285: peptide ABC transporter ATPase [K02031]
- AD006_14370: ABC transporter ATP-binding protein [K02031]
- AD006_15075: peptide ABC transporter ATP-binding protein [K02031]
- AD006_20145: ABC transporter [K02031]
- AD006_03860: peptide ABC transporter ATPase [K02031]
- AD006_09565: peptide ABC transporter ATP-binding protein [K02031]
- AD006_20150: peptide ABC transporter ATPase [K02032]
- AD006_20830: preprotein translocase subunit YidC [K03217]
- AD006_05570: preprotein translocase subunit YidC [K03217]
- AD006_22405: preprotein translocase subunit SecD [K12257]
- AD006_09190: preprotein translocase subunit SecE [K03073]
- AD006_16960: preprotein translocase subunit SecG [K03075]
- AD006_09480: preprotein translocase subunit SecY [K03076]
- AD006_16585: hypothetical protein [K03210]
- AD006_10435: preprotein translocase subunit SecA [K03070; EC 7.4.2.8]
- AD006_26275: cell division protein FtsY [K03110]
- AD006_26245: signal recognition particle [K03106; EC 3.6.5.4]
